Pathway: Propanoate metabolism - Streptomyces malaysiensis subsp. malaysiensis DSM 4137
KEGG pathway smal00640
Organism: Streptomyces malaysiensis subsp. malaysiensis DSM 4137 (Prokaryotes > Bacteria > Actinomycetota > Streptomyces)
Derived from the reference map by orthology, which does not show that the pathway is active here.
Class: Metabolism > Carbohydrate metabolism

Propanoyl-CoA metabolism, propanoyl-CoA => succinyl-CoA (module M00741, complete in this genome):
1. Propanoyl-CoA => (S)-Methylmalonyl-CoA. ATP + Propanoyl-CoA + HCO3- <=> ADP + Orthophosphate + (S)-Methylmalonyl-CoA (R01859, EC 6.4.1.3). Catalysed by propionyl-CoA carboxylase beta subunit: SMALA_3230; acetyl-CoA/propionyl-CoA/long-chain acyl-CoA carboxylase, biotin carboxylase, biotin carboxyl carrier protein: SMALA_3235, SMALA_1298, SMALA_2896; acyl-CoA carboxylase epsilon subunit: SMALA_3231.
2. (S)-Methylmalonyl-CoA <=> (R)-Methylmalonyl-CoA. (R)-Methylmalonyl-CoA <=> (S)-Methylmalonyl-CoA (R02765, EC 5.1.99.1). Catalysed by methylmalonyl-CoA/ethylmalonyl-CoA epimerase: SMALA_5344.
3. (R)-Methylmalonyl-CoA <=> Succinyl-CoA (R00833, EC 5.4.99.2). Catalysed by methylmalonyl-CoA mutase: SMALA_7091, SMALA_7092; methylmalonyl-CoA mutase, N-terminal domain: SMALA_3294.

Further reactions:
Propenoyl-CoA <=> 3-Hydroxypropionyl-CoA. 3-Hydroxypropionyl-CoA <=> Propenoyl-CoA + H2O (R03045, EC 4.2.1.17). Catalysed by enoyl-CoA hydratase: SMALA_5424; 3-hydroxyacyl-CoA dehydrogenase / enoyl-CoA hydratase / 3-hydroxybutyryl-CoA epimerase: SMALA_6310.
3-Oxopropanoate => Acetyl-CoA. 3-Oxopropanoate + CoA + NAD+ <=> Acetyl-CoA + CO2 + NADH + H+ (R00705, EC 1.2.1.18, 1.2.1.27). Catalysed by malonate-semialdehyde dehydrogenase (acetylating) / methylmalonate-semialdehyde dehydrogenase: SMALA_2742.
3-Oxopropanoate => Acetyl-CoA. 3-Oxopropanoate + CoA + NADP+ <=> Acetyl-CoA + CO2 + NADPH + H+ (R00706, EC 1.2.1.18). Catalysed by malonate-semialdehyde dehydrogenase (acetylating) / methylmalonate-semialdehyde dehydrogenase: SMALA_2742.
Propanoyl-CoA <=> Propionyladenylate. Propionyladenylate + CoA <=> AMP + Propanoyl-CoA (R00926, EC 6.2.1.1, 6.2.1.17). Catalysed by acetyl-CoA synthetase: SMALA_6018, SMALA_8282, SMALA_7286, SMALA_3676; propionyl-CoA synthetase: SMALA_1232.
Propionyladenylate <=> Propanoate. ATP + Propanoate <=> Diphosphate + Propionyladenylate (R01354, EC 6.2.1.1, 6.2.1.17). Catalysed by acetyl-CoA synthetase: SMALA_6018, SMALA_8282, SMALA_7286, SMALA_3676; propionyl-CoA synthetase: SMALA_1232.
Propanoate <=> Propanoyl-CoA. ATP + Propanoate + CoA <=> ADP + Orthophosphate + Propanoyl-CoA (R00920, EC 6.2.1.13). Catalysed by acetate---CoA ligase (ADP-forming): SMALA_4554.
Propanoyl phosphate <=> Propanoyl-CoA. Propanoyl-CoA + Orthophosphate <=> Propanoyl phosphate + CoA (R00921, EC 2.3.1.8). Catalysed by phosphate acetyltransferase: SMALA_5368.
2-Oxobutanoate <=> Propanoyl-CoA. 2-Oxobutanoate + CoA <=> Propanoyl-CoA + Formate (R06987, EC 2.3.1.54). Catalysed by formate C-acetyltransferase: SMALA_8164.
Thiamin diphosphate + 2-Oxobutanoate => 2-(alpha-Hydroxypropyl)thiamine diphosphate. 2-Oxobutanoate + Thiamin diphosphate <=> 2-(alpha-Hydroxypropyl)thiamine diphosphate + CO2 (R10996, EC 1.2.4.4). Catalysed by 2-oxoisovalerate dehydrogenase E1 component subunit alpha: SMALA_3946, SMALA_3961; 2-oxoisovalerate dehydrogenase E1 component subunit beta: SMALA_3962, SMALA_3947.
2-(alpha-Hydroxypropyl)thiamine diphosphate + Enzyme N6-(lipoyl)lysine <=> Enzyme N6-(S-propyldihydrolipoyl)lysine + Thiamin diphosphate (R10997, EC 1.2.4.4). Catalysed by 2-oxoisovalerate dehydrogenase E1 component subunit alpha: SMALA_3946, SMALA_3961; 2-oxoisovalerate dehydrogenase E1 component subunit beta: SMALA_3962, SMALA_3947.
Enzyme N6-(S-propyldihydrolipoyl)lysine => Enzyme N6-(dihydrolipoyl)lysine + Propanoyl-CoA. Propanoyl-CoA + Enzyme N6-(dihydrolipoyl)lysine <=> CoA + Enzyme N6-(S-propyldihydrolipoyl)lysine (R10998, EC 2.3.1.168). Catalysed by 2-oxoisovalerate dehydrogenase E2 component (dihydrolipoyl transacylase): SMALA_3963, SMALA_3948.
Enzyme N6-(dihydrolipoyl)lysine => Enzyme N6-(lipoyl)lysine. Enzyme N6-(dihydrolipoyl)lysine + NAD+ <=> Enzyme N6-(lipoyl)lysine + NADH + H+ (R07618, EC 1.8.1.4). Catalysed by dihydrolipoyl dehydrogenase: SMALA_2103, SMALA_7386.
Propanoate <=> Propanoyl phosphate. ATP + Propanoate <=> ADP + Propanoyl phosphate (R01353, EC 2.7.2.1). Catalysed by acetate kinase: SMALA_5367.
beta-Alanine <=> 3-Oxopropanoate. beta-Alanine + 2-Oxoglutarate <=> 3-Oxopropanoate + L-Glutamate (R00908, EC 2.6.1.19). Catalysed by 4-aminobutyrate aminotransferase: SMALA_7375, SMALA_6074; 4-aminobutyrate aminotransferase / (S)-3-amino-2-methylpropionate transaminase / 5-aminovalerate transaminase: SMALA_5606.
Acetyl-CoA => Malonyl-CoA. ATP + Acetyl-CoA + HCO3- <=> ADP + Orthophosphate + Malonyl-CoA (R00742, EC 6.4.1.2). Catalysed by acetyl-CoA/propionyl-CoA/long-chain acyl-CoA carboxylase, biotin carboxylase, biotin carboxyl carrier protein: SMALA_3235, SMALA_1298, SMALA_2896.
(S)-Methylmalonate semialdehyde => Propanoyl-CoA. (S)-Methylmalonate semialdehyde + CoA + NAD+ <=> Propanoyl-CoA + CO2 + NADH + H+ (R00935, EC 1.2.1.27). Catalysed by malonate-semialdehyde dehydrogenase (acetylating) / methylmalonate-semialdehyde dehydrogenase: SMALA_2742.
Succinate <=> Succinyl-CoA. ATP + Succinate + CoA <=> ADP + Orthophosphate + Succinyl-CoA (R00405, EC 6.2.1.5). Catalysed by succinyl-CoA synthetase alpha subunit: SMALA_6215, SMALA_3341; succinyl-CoA synthetase beta subunit: SMALA_6214, SMALA_3342.

Modules complete in this genome:
Propanoyl-CoA metabolism, propanoyl-CoA => succinyl-CoA (M00741)
